Gut microbiome atlas model msp_0092: Fatty Acid Degradation
Organism: Sutterella wadsworthensis 1 (metagenomic species pangenome msp_0092)
9 reactions.
The model file names no subsystems; reactions are grouped by the subsystem or pathway that their identifiers have in BiGG, VMH, KEGG or MetaCyc, so a group may be only a fragment of its pathway.

reaction | equation | compartment | EC | gene rule | PMID
Palmitoyl-CoA:oxygen 2-oxidoreductase | FADH2 + (2E)-Hexadecenoyl-CoA -> FAD + Palmitoyl-CoA | cytosol | 1.3.3.6, 1.3.99.3, 1.3.99.13, 1.3.99.- | - | -
(S)-3-Hydroxybutanoyl-CoA hydro-lyase | (S)-3-Hydroxybutyryl-CoA <-> H2O + Crotonyl-CoA | cytosol | 4.2.1.17 | - | -
Butanoyl-CoA:oxygen 2-oxidoreductase | Crotonyl-CoA + FADH2 -> FAD + Butyryl-CoA | cytosol | 1.3.3.6, 1.3.99.2, 1.3.99.3, 1.3.99.- | - | -
Octanoyl-CoA:oxygen 2-oxidoreductase | FADH2 + (2E)-Octenoyl-CoA -> FAD + Octanoyl-CoA | cytosol | 1.3.3.6, 1.3.99.3, 1.3.99.13, 1.3.99.- | - | -
Lauroyl-CoA:(acceptor) 2,3-oxidoreductase | FADH2 + (2E)-Dodecenoyl-CoA -> FAD + Lauroyl-CoA | cytosol | 1.3.3.6, 1.3.99.3, 1.3.99.13, 1.3.99.- | - | -
Tetradecanoyl-CoA:(acceptor) 2,3-oxidoreductase | FADH2 + (2E)-Tetradecenoyl-CoA -> FAD + Myristoyl-CoA | cytosol | 1.3.3.6, 1.3.99.3, 1.3.99.13, 1.3.99.- | - | -
Hexanoyl-CoA:(acceptor) 2,3-oxidoreductase | FADH2 + (2E)-Hexenoyl-CoA -> FAD + Hexanoyl-CoA | cytosol | 1.3.3.6, 1.3.99.2, 1.3.99.3, 1.3.99.13, 1.3.99.- | - | -
Decanoyl-CoA:(acceptor) 2,3-oxidoreductase | FADH2 + (2E)-Decenoyl-CoA -> FAD + Decanoyl-CoA | cytosol | 1.3.3.6, 1.3.99.3, 1.3.99.13, 1.3.99.- | - | -
Rubredoxin:NAD+ oxidoreductase | NAD + Reduced rubredoxin <-> NADH + H+ + Oxidized rubredoxin | cytosol | 1.18.1.1, 1.18.1.4 | - | -